iRM588 (SophiaSantos/DesignOptimizationMicrobialCommunities): Exchange and demand reactions
Organism: an organism or community that the file does not name
85 reactions.

Boundary reactions, extra Cellular, both ways: oxa; na1; mal-L; cit; lys-L; pi; ac; s; mn2; cd2; pro-L; so4; n2; cobalt2; h2o; co2; nh4; ca2; leu-L; gly; zn2; mg2; fe2; for; ni2; k; h2s; fum; h; cu2; cl; ss; h2; fe3; gln-L; ura; val-L; lac-L; succ; mobd; ile-L.
Boundary reactions, cytosol, both ways: myrt; lys-L; utp; ser-L; met-L; gtp; 26dap-M; pep; pro-L; 3pg; dgtp; thr-L; mqn8; cys-L; hdca; r5p; his-L; trp-L; asp-L; ca2; dttp; ocdca; glu-L; leu-L; dhap; gly; ala-L; accoa; f6p; pptg1; datp; phe-L; gln-L; tyr-L; arg-L; akg; val-L; oaa; g6p; dctp; pyr; e4p; ile-L; asn-L.